# Metabolic pathways - Actinidia eriantha (wild kiwifruit) (part 4 of 14)
KEGG pathway aew01100
Organism: Actinidia eriantha (wild kiwifruit) (Eukaryotes > Plants > Eudicots > Actinidiaceae)
Genes are placed on KEGG's reference pathway by orthology. The organism may not use every step.

C5 isoprenoid biosynthesis, non-mevalonate pathway (module M00096, complete in this genome):
4. 4-(Cytidine 5'-diphospho)-2-C-methyl-D-erythritol <=> 2-Phospho-4-(cytidine 5'-diphospho)-2-C-methyl-D-erythritol. 4-(Cytidine 5'-diphospho)-2-C-methyl-D-erythritol + ATP <=> 2-Phospho-4-(cytidine 5'-diphospho)-2-C-methyl-D-erythritol + ADP (R05634, EC 2.7.1.148). Catalysed by 4-diphosphocytidyl-2-C-methyl-D-erythritol kinase: CDPMEK (130767023).
5. 2-Phospho-4-(cytidine 5'-diphospho)-2-C-methyl-D-erythritol <=> 2-C-Methyl-D-erythritol 2,4-cyclodiphosphate. 2-Phospho-4-(cytidine 5'-diphospho)-2-C-methyl-D-erythritol <=> 2-C-Methyl-D-erythritol 2,4-cyclodiphosphate + CMP (R05637, EC 4.6.1.12). Catalysed by 2-C-methyl-D-erythritol 2,4-cyclodiphosphate synthase: 130753614, ISPF (130793973).
6. 2-C-Methyl-D-erythritol 2,4-cyclodiphosphate <=> 1-Hydroxy-2-methyl-2-butenyl 4-diphosphate. 2-C-Methyl-D-erythritol 2,4-cyclodiphosphate + 2 Reduced ferredoxin <=> 1-Hydroxy-2-methyl-2-butenyl 4-diphosphate + H2O + 2 Oxidized ferredoxin (R08689, EC 1.17.7.1). Catalysed by (E)-4-hydroxy-3-methylbut-2-enyl-diphosphate synthase: 130762778, 130790515. Alternatively: 1-Hydroxy-2-methyl-2-butenyl 4-diphosphate + H2O + Oxidized flavodoxin <=> 2-C-Methyl-D-erythritol 2,4-cyclodiphosphate + Reduced flavodoxin (R10859, EC 1.17.7.3). Catalysed by (E)-4-hydroxy-3-methylbut-2-enyl-diphosphate synthase: 130762778, 130790515.
7. 1-Hydroxy-2-methyl-2-butenyl 4-diphosphate <=> Isopentenyl diphosphate. 1-Hydroxy-2-methyl-2-butenyl 4-diphosphate + 2 Reduced ferredoxin + 2 H+ <=> Isopentenyl diphosphate + 2 Oxidized ferredoxin + H2O (R05884, EC 1.17.7.4). Catalysed by 4-hydroxy-3-methylbut-2-en-1-yl diphosphate reductase: HDR (130778820).
8. Isopentenyl diphosphate <=> Dimethylallyl diphosphate (R01123, EC 5.3.3.2). Catalysed by isopentenyl-diphosphate Delta-isomerase: 130760443, 130760527, 130764490.

Lysine biosynthesis, DAP aminotransferase pathway, aspartate => lysine (module M00527, complete in this genome):
1. L-Aspartate <=> 4-Phospho-L-aspartate. Reaction R00480 (130755304, 130775203, 130792195, 130780862, 130785372), as in step 1 of module M00017.
2. 4-Phospho-L-aspartate <=> L-Aspartate 4-semialdehyde. Reaction R02291 (130765677), as in step 2 of module M00017.
3. L-Aspartate 4-semialdehyde <=> (2S,4S)-4-Hydroxy-2,3,4,5-tetrahydrodipicolinate. L-Aspartate 4-semialdehyde + Pyruvate <=> (2S,4S)-4-Hydroxy-2,3,4,5-tetrahydrodipicolinate + H2O (R10147, EC 4.3.3.7). Catalysed by 4-hydroxy-tetrahydrodipicolinate synthase: 130774481, DHDPS2 (130781612), 130792689.
4. (2S,4S)-4-Hydroxy-2,3,4,5-tetrahydrodipicolinate <=> 2,3,4,5-Tetrahydrodipicolinate. 2,3,4,5-Tetrahydrodipicolinate + NAD+ + H2O <=> (2S,4S)-4-Hydroxy-2,3,4,5-tetrahydrodipicolinate + NADH + H+ (R04198, EC 1.17.1.8). Catalysed by 4-hydroxy-tetrahydrodipicolinate reductase: 130765625, 130796366, 130796555. Alternatively: 2,3,4,5-Tetrahydrodipicolinate + NADP+ + H2O <=> (2S,4S)-4-Hydroxy-2,3,4,5-tetrahydrodipicolinate + NADPH + H+ (R04199, EC 1.17.1.8). Catalysed by 4-hydroxy-tetrahydrodipicolinate reductase: 130765625, 130796366, 130796555.
5. 2,3,4,5-Tetrahydrodipicolinate <=> LL-2,6-Diaminoheptanedioate. LL-2,6-Diaminoheptanedioate + 2-Oxoglutarate <=> 2,3,4,5-Tetrahydrodipicolinate + L-Glutamate + H2O (R07613, EC 2.6.1.83). Catalysed by LL-diaminopimelate aminotransferase: 130755262, AGD2 (130773477), 130779745, 130787102.
6. LL-2,6-Diaminoheptanedioate <=> meso-2,6-Diaminoheptanedioate (R02735, EC 5.1.1.7). Catalysed by diaminopimelate epimerase: 130759657, 130794958, 130795006.
7. meso-2,6-Diaminoheptanedioate <=> L-Lysine. meso-2,6-Diaminoheptanedioate <=> L-Lysine + CO2 (R00451, EC 4.1.1.20). Catalysed by diaminopimelate decarboxylase: 130778517.

Deoxyribonucleotide biosynthesis, ADP/GDP/CDP/UDP => dATP/dGTP/dCTP/dUTP (module M00053, complete in this genome):
1. ADP <=> dADP. dADP + Thioredoxin disulfide + H2O <=> Thioredoxin + ADP (R02017, EC 1.17.4.1). Catalysed by ribonucleoside-diphosphate reductase subunit M1: 130777628, 130780286; ribonucleoside-diphosphate reductase subunit M2: 130750441, 130754256, 130761089, RNR2A (130772433), 130773261.
2. dADP <=> dATP. ATP + dADP <=> ADP + dATP (R01137, EC 2.7.4.6). Catalysed by nucleoside-diphosphate kinase: 130754897, 130755916, 130761565, 130774539, 130774720, 130781560, 130793049, 130793057.
3. New starting compound: GDP <=> dGDP. dGDP + Thioredoxin disulfide + H2O <=> GDP + Thioredoxin (R02019, EC 1.17.4.1). Catalysed by ribonucleoside-diphosphate reductase subunit M1: 130777628, 130780286; ribonucleoside-diphosphate reductase subunit M2: 130750441, 130754256, 130761089, RNR2A, 130773261.
4. dGDP <=> dGTP. ATP + dGDP <=> ADP + dGTP (R01857, EC 2.7.4.6). Catalysed by nucleoside-diphosphate kinase: 130754897, 130755916, 130761565, 130774539, 130774720, 130781560, 130793049, 130793057.
5. New starting compound: CDP <=> dCDP. dCDP + Thioredoxin disulfide + H2O <=> Thioredoxin + CDP (R02024, EC 1.17.4.1). Catalysed by ribonucleoside-diphosphate reductase subunit M1: 130777628, 130780286; ribonucleoside-diphosphate reductase subunit M2: 130750441, 130754256, 130761089, RNR2A, 130773261.
6. dCDP <=> dCTP. ATP + dCDP <=> ADP + dCTP (R02326, EC 2.7.4.6). Catalysed by nucleoside-diphosphate kinase: 130754897, 130755916, 130761565, 130774539, 130774720, 130781560, 130793049, 130793057.
7. New starting compound: UDP <=> dUDP. dUDP + Thioredoxin disulfide + H2O <=> Thioredoxin + UDP (R02018, EC 1.17.4.1). Catalysed by ribonucleoside-diphosphate reductase subunit M1: 130777628, 130780286; ribonucleoside-diphosphate reductase subunit M2: 130750441, 130754256, 130761089, RNR2A, 130773261.
8. dUDP <=> dUTP. ATP + dUDP <=> ADP + dUTP (R02331, EC 2.7.4.6). Catalysed by nucleoside-diphosphate kinase: 130754897, 130755916, 130761565, 130774539, 130774720, 130781560, 130793049, 130793057.

Ascorbate biosynthesis, plants, fructose-6P => ascorbate (module M00114, complete in this genome):
1. D-Fructose 6-phosphate <=> D-Mannose 6-phosphate. D-Mannose 6-phosphate <=> D-Fructose 6-phosphate (R00772, EC 5.3.1.8). Catalysed by mannose-6-phosphate isomerase: 130752552, 130769139, 130773986.
2. D-Mannose 6-phosphate <=> D-Mannose 1-phosphate (R01818, EC 5.4.2.8). Catalysed by phosphomannomutase: PMM (130782376), 130782517.
3. D-Mannose 1-phosphate <=> GDP-mannose. GTP + D-Mannose 1-phosphate <=> Diphosphate + GDP-mannose (R00885, EC 2.7.7.13). Catalysed by mannose-1-phosphate guanylyltransferase: 130754582, 130762955, 130763260, 130763749, 130769313, 130776974, 130793371.
4. GDP-mannose <=> GDP-L-galactose (R00889, EC 5.1.3.18). Catalysed by GDP-D-mannose 3', 5'-epimerase: 130763643, 130775020.
5. GDP-L-galactose <=> beta-L-Galactose 1-phosphate. GDP-L-galactose + D-Mannose 1-phosphate <=> beta-L-Galactose 1-phosphate + GDP-mannose (R07678, EC 2.7.7.69). Catalysed by GDP-L-galactose phosphorylase: 130751975, 130769194, 130772389.
6. beta-L-Galactose 1-phosphate <=> L-Galactose. beta-L-Galactose 1-phosphate + H2O <=> L-Galactose + Orthophosphate (R07674, EC 3.1.3.93). Catalysed by inositol-phosphate phosphatase / L-galactose 1-phosphate phosphatase: 130752343, 130759734; inositol-phosphate phosphatase / L-galactose 1-phosphate phosphatase / histidinol-phosphatase: IMPL2.
7. L-Galactose <=> L-Galactono-1,4-lactone. L-Galactose + NAD+ <=> L-Galactono-1,4-lactone + NADH + H+ (R07675, EC 1.1.1.316). Catalysed by L-galactose dehydrogenase: 130755705.
8. L-Galactono-1,4-lactone <=> Ascorbate. L-Galactono-1,4-lactone + 2 Ferricytochrome c <=> Ascorbate + 2 Ferrocytochrome c + 2 H+ (R00640, EC 1.3.2.3). Catalysed by L-galactono-1,4-lactone dehydrogenase: GLDH (130757673).

Gibberellin A12 biosynthesis, plants, GAPP => GA12 (module M00927, complete in this genome):
1. Geranylgeranyl diphosphate <=> ent-Copalyl diphosphate (R02068, EC 5.5.1.13). Catalysed by ent-copalyl diphosphate synthase: 130762562, 130790514, 130791486.
2. ent-Copalyl diphosphate <=> ent-Kaurene. ent-Copalyl diphosphate <=> ent-Kaurene + Diphosphate (R05092, EC 4.2.3.19). Catalysed by ent-kaurene synthase: 130772012.
3. ent-Kaurene <=> Kaur-16-en-18-ol. ent-Kaurene + [Reduced NADPH---hemoprotein reductase] + Oxygen <=> Kaur-16-en-18-ol + [Oxidized NADPH---hemoprotein reductase] + H2O (R06291, EC 1.14.14.86). Catalysed by ent-kaurene oxidase: 130785672, 130787612.
4. Kaur-16-en-18-ol <=> Kaur-16-en-18-al. Kaur-16-en-18-ol + [Reduced NADPH---hemoprotein reductase] + Oxygen <=> Kaur-16-en-18-al + [Oxidized NADPH---hemoprotein reductase] + 2 H2O (R06292, EC 1.14.14.86). Catalysed by ent-kaurene oxidase: 130785672, 130787612.
5. Kaur-16-en-18-al <=> Kaur-16-en-18-oic acid. Kaur-16-en-18-al + [Reduced NADPH---hemoprotein reductase] + Oxygen <=> Kaur-16-en-18-oic acid + [Oxidized NADPH---hemoprotein reductase] + H2O (R06293, EC 1.14.14.86). Catalysed by ent-kaurene oxidase: 130785672, 130787612.
6. Kaur-16-en-18-oic acid <=> ent-7alpha-Hydroxykaur-16-en-19-oic acid. Kaur-16-en-18-oic acid + [Reduced NADPH---hemoprotein reductase] + Oxygen <=> ent-7alpha-Hydroxykaur-16-en-19-oic acid + [Oxidized NADPH---hemoprotein reductase] + H2O (R06294, EC 1.14.14.107). Catalysed by ent-kaurenoic acid monooxygenase: 130783986, 130794233.
7. ent-7alpha-Hydroxykaur-16-en-19-oic acid <=> Gibberellin A12 aldehyde. ent-7alpha-Hydroxykaur-16-en-19-oic acid + [Reduced NADPH---hemoprotein reductase] + Oxygen <=> Gibberellin A12 aldehyde + [Oxidized NADPH---hemoprotein reductase] + 2 H2O (R06295, EC 1.14.14.107). Catalysed by ent-kaurenoic acid monooxygenase: 130783986, 130794233.
8. Gibberellin A12 aldehyde <=> Gibberellin A12. Gibberellin A12 aldehyde + [Reduced NADPH---hemoprotein reductase] + Oxygen <=> Gibberellin A12 + [Oxidized NADPH---hemoprotein reductase] + H2O (R06297, EC 1.14.14.107). Catalysed by ent-kaurenoic acid monooxygenase: 130783986, 130794233.

Gibberellin A4/A1 biosynthesis, plants, GA12/GA53 => GA4/GA1 (module M00928, complete in this genome):
1. Gibberellin A12 <=> Gibberellin A15 open lactone. Gibberellin A12 + 2-Oxoglutarate + Oxygen <=> Gibberellin A15 open lactone + Succinate + CO2 (R06322, EC 1.14.11.12). Catalysed by gibberellin-44 dioxygenase: 130763588, 130768795, 130781090, 130783645, 130790441.
2. Gibberellin A15 open lactone <=> Gibberellin A24. Gibberellin A15 open lactone + 2-Oxoglutarate + Oxygen <=> Gibberellin A24 + Succinate + CO2 + H2O (R06323, EC 1.14.11.12). Catalysed by gibberellin-44 dioxygenase: 130763588, 130768795, 130781090, 130783645, 130790441.
3. Gibberellin A24 <=> Gibberellin A9. Gibberellin A24 <=> Gibberellin A9 + CO2 (R06326, EC 1.14.11.12). Catalysed by gibberellin-44 dioxygenase: 130763588, 130768795, 130781090, 130783645, 130790441.
4. Gibberellin A9 <=> Gibberellin A4. Gibberellin A9 + 2-Oxoglutarate + Oxygen <=> Gibberellin A4 + Succinate + CO2 (R06336, EC 1.14.11.15). Catalysed by gibberellin 3beta-dioxygenase: 130754440, 130756124, 130761304, 130787428.
5. New starting compound: Gibberellin A53 <=> Gibberellin A44 diacid. Gibberellin A53 + 2-Oxoglutarate + Oxygen <=> Gibberellin A44 diacid + Succinate + CO2 (R05097, EC 1.14.11.12). Catalysed by gibberellin-44 dioxygenase: 130763588, 130768795, 130781090, 130783645, 130790441.
6. Gibberellin A44 diacid <=> Gibberellin A19. Gibberellin A44 diacid + 2-Oxoglutarate + Oxygen <=> Gibberellin A19 + Succinate + CO2 + H2O (R03806, EC 1.14.11.12). Catalysed by gibberellin-44 dioxygenase: 130763588, 130768795, 130781090, 130783645, 130790441.
7. Gibberellin A19 <=> Gibberellin A20. Gibberellin A19 + 2 2-Oxoglutarate + 2 Oxygen <=> Gibberellin A20 + 3 CO2 + 2 Succinate + H2O (R03807, EC 1.14.11.12). Catalysed by gibberellin-44 dioxygenase: 130763588, 130768795, 130781090, 130783645, 130790441.
8. Gibberellin A20 <=> Gibberellin A1. Gibberellin A20 + 2-Oxoglutarate + Oxygen <=> Gibberellin A1 + Succinate + CO2 (R03009, EC 1.14.11.15). Catalysed by gibberellin 3beta-dioxygenase: 130754440, 130756124, 130761304, 130787428.

Shikimate pathway, phosphoenolpyruvate + erythrose-4P => chorismate (module M00022, complete in this genome):
1. Phosphoenolpyruvate + D-Erythrose 4-phosphate <=> 2-Dehydro-3-deoxy-D-arabino-heptonate 7-phosphate. Phosphoenolpyruvate + D-Erythrose 4-phosphate + H2O <=> 2-Dehydro-3-deoxy-D-arabino-heptonate 7-phosphate + Orthophosphate (R01826, EC 2.5.1.54). Catalysed by 3-deoxy-7-phosphoheptulonate synthase: 130759204, 130776186, 130781702.
2. 2-Dehydro-3-deoxy-D-arabino-heptonate 7-phosphate <=> 3-Dehydroquinate. 2-Dehydro-3-deoxy-D-arabino-heptonate 7-phosphate <=> 3-Dehydroquinate + Orthophosphate (R03083, EC 4.2.3.4). Catalysed by 3-dehydroquinate synthase: 130758128, 130777800, 130784184.
3. 3-Dehydroquinate <=> 3-Dehydroshikimate. 3-Dehydroquinate <=> 3-Dehydroshikimate + H2O (R03084, EC 4.2.1.10). Catalysed by 3-dehydroquinate dehydratase / shikimate dehydrogenase: 130757572, 130770447, 130771242, 130773445, 130795857.
4. 3-Dehydroshikimate <=> Shikimate. Shikimate + NADP+ <=> 3-Dehydroshikimate + NADPH + H+ (R02413, EC 1.1.1.25). Catalysed by 3-dehydroquinate dehydratase / shikimate dehydrogenase: 130757572, 130770447, 130771242, 130773445, 130795857.
5. Shikimate <=> Shikimate 3-phosphate. ATP + Shikimate <=> ADP + Shikimate 3-phosphate (R02412, EC 2.7.1.71). Catalysed by shikimate kinase: 130758067, 130776224, SK1 (130777448), 130777637.
6. Shikimate 3-phosphate <=> 5-O-(1-Carboxyvinyl)-3-phosphoshikimate. Phosphoenolpyruvate + Shikimate 3-phosphate <=> Orthophosphate + 5-O-(1-Carboxyvinyl)-3-phosphoshikimate (R03460, EC 2.5.1.19). Catalysed by 3-phosphoshikimate 1-carboxyvinyltransferase: 130780591, 130782899, 130784261, 130785412, 130792476.
7. 5-O-(1-Carboxyvinyl)-3-phosphoshikimate <=> Chorismate. 5-O-(1-Carboxyvinyl)-3-phosphoshikimate <=> Chorismate + Orthophosphate (R01714, EC 4.2.3.5). Catalysed by chorismate synthase: 130760329, 130763646.

Castasterone biosynthesis, plants, campesterol => castasterone (module M00371, complete in this genome):
1. Campesterol <=> 22alpha-Hydroxy-campesterol. Campesterol + Oxygen + [Reduced NADPH---hemoprotein reductase] <=> 22alpha-Hydroxy-campesterol + [Oxidized NADPH---hemoprotein reductase] + H2O (R07445, EC 1.14.14.178). Catalysed by steroid 22S-hydroxylase: DWF4 (130783325); steroid 22S-hydroxylase: 130751713, 130768547.
2. 22alpha-Hydroxy-campesterol <=> (22S)-22-Hydroxycampest-4-en-3-one. 22alpha-Hydroxy-campesterol + [Reduced NADPH---hemoprotein reductase] + Oxygen <=> (22S)-22-Hydroxycampest-4-en-3-one + [Oxidized NADPH---hemoprotein reductase] + 2 H2O (R07446, EC 1.14.19.79). Catalysed by 3beta,22alpha-dihydroxysteroid 3-dehydrogenase: 130762959, 130764251, 130774808, 130774809, 130792753.
3. (22S)-22-Hydroxycampest-4-en-3-one <=> 22alpha-Hydroxy-5alpha-campestan-3-one. (22S)-22-Hydroxycampest-4-en-3-one + NADPH + H+ <=> 22alpha-Hydroxy-5alpha-campestan-3-one + NADP+ (R07447, EC 1.3.1.22). Catalysed by steroid 5-alpha-reductase: 130775674, 130794369.
4. 22alpha-Hydroxy-5alpha-campestan-3-one <=> 3-Dehydro-6-deoxoteasterone. 22alpha-Hydroxy-5alpha-campestan-3-one + [Reduced NADPH---hemoprotein reductase] + Oxygen <=> 3-Dehydro-6-deoxoteasterone + [Oxidized NADPH---hemoprotein reductase] + H2O (R07791, EC 1.14.14.147). Catalysed by 3-epi-6-deoxocathasterone 23-monooxygenase: ROT3 (130777622); 3-epi-6-deoxocathasterone 23-monooxygenase: 130750033, 130762039, 130787573.
5. 3-Dehydro-6-deoxoteasterone <=> 6-Deoxotyphasterol. Reaction R07473. No gene is listed for this step.
6. 6-Deoxotyphasterol <=> 6-Deoxocastasterone. 6-Deoxotyphasterol + NADPH + H+ + Oxygen <=> 6-Deoxocastasterone + NADP+ + H2O (R07474, EC 1.14.-.-). Catalysed by typhasterol/6-deoxotyphasterol 2alpha-hydroxylase: 130787267, 130796458.
7. 6-Deoxocastasterone <=> 6alpha-Hydroxycastasterone. 6-Deoxocastasterone + Oxygen + [Reduced NADPH---hemoprotein reductase] <=> 6alpha-Hydroxycastasterone + H2O + [Oxidized NADPH---hemoprotein reductase] (R07450, EC 1.14.14.179). Catalysed by brassinosteroid 6-oxygenase: 130751052, 130768177, 130778234, 130778892.
8. 6alpha-Hydroxycastasterone <=> Castasterone. 6alpha-Hydroxycastasterone + Oxygen + [Reduced NADPH---hemoprotein reductase] <=> Castasterone + 2 H2O + [Oxidized NADPH---hemoprotein reductase] (R07451, EC 1.14.14.179). Catalysed by brassinosteroid 6-oxygenase: 130751052, 130768177, 130778234, 130778892.

C5 isoprenoid biosynthesis, mevalonate pathway (module M00095, complete in this genome):
1. Acetyl-CoA <=> Acetoacetyl-CoA. Reaction R00238 (130751980, 130783164, 130789001, 130750015, 130759669, 130770736), as in step 28 of module M00087.
2. Acetoacetyl-CoA + Acetyl-CoA <=> (S)-3-Hydroxy-3-methylglutaryl-CoA. (S)-3-Hydroxy-3-methylglutaryl-CoA + CoA <=> Acetyl-CoA + H2O + Acetoacetyl-CoA (R01978, EC 2.3.3.10). Catalysed by hydroxymethylglutaryl-CoA synthase: 130752424, 130764910, 130792717.
3. (S)-3-Hydroxy-3-methylglutaryl-CoA <=> (R)-Mevalonate. (R)-Mevalonate + CoA + 2 NADP+ <=> (S)-3-Hydroxy-3-methylglutaryl-CoA + 2 NADPH + 2 H+ (R02082, EC 1.1.1.34). Catalysed by hydroxymethylglutaryl-CoA reductase (NADPH): 130758818, 130775973, 130777253, 130777463, 130778431, 130784651, 130785155.
4. (R)-Mevalonate <=> (R)-5-Phosphomevalonate. ATP + (R)-Mevalonate <=> ADP + (R)-5-Phosphomevalonate (R02245, EC 2.7.1.36). Catalysed by mevalonate kinase: 130783971, 130795045.
5. (R)-5-Phosphomevalonate <=> (R)-5-Diphosphomevalonate. ATP + (R)-5-Phosphomevalonate <=> ADP + (R)-5-Diphosphomevalonate (R03245, EC 2.7.4.2). Catalysed by phosphomevalonate kinase: 130765760, 130766777.
6. (R)-5-Diphosphomevalonate <=> Isopentenyl diphosphate. ATP + (R)-5-Diphosphomevalonate <=> ADP + Orthophosphate + Isopentenyl diphosphate + CO2 (R01121, EC 4.1.1.33). Catalysed by diphosphomevalonate decarboxylase: 130752735, 130760723, 130764428.
7. Isopentenyl diphosphate <=> Dimethylallyl diphosphate. Reaction R01123 (130760443, 130760527, 130764490), as in step 8 of module M00096.

Tryptophan biosynthesis, chorismate => tryptophan (module M00023, complete in this genome):
1. Chorismate <=> Anthranilate. Chorismate + Ammonia <=> Anthranilate + Pyruvate + H2O (R00985, EC 4.1.3.27). Catalysed by anthranilate synthase component I: 130763392, 130787149, 130795815; anthranilate synthase component II: 130765219. Alternatively: Chorismate + L-Glutamine <=> Anthranilate + Pyruvate + L-Glutamate (R00986, EC 4.1.3.27). Catalysed by anthranilate synthase component I: 130763392, 130787149, 130795815; anthranilate synthase component II: 130765219.
2. Anthranilate <=> N-(5-Phospho-D-ribosyl)anthranilate. N-(5-Phospho-D-ribosyl)anthranilate + Diphosphate <=> Anthranilate + 5-Phospho-alpha-D-ribose 1-diphosphate (R01073, EC 2.4.2.18). Catalysed by anthranilate phosphoribosyltransferase: 130766771, 130796592.
3. N-(5-Phospho-D-ribosyl)anthranilate <=> 1-(2-Carboxyphenylamino)-1-deoxy-D-ribulose 5-phosphate (R03509, EC 5.3.1.24). Catalysed by phosphoribosylanthranilate isomerase: 130774759, 130774763.
4. 1-(2-Carboxyphenylamino)-1-deoxy-D-ribulose 5-phosphate <=> Indoleglycerol phosphate. 1-(2-Carboxyphenylamino)-1-deoxy-D-ribulose 5-phosphate <=> Indoleglycerol phosphate + CO2 + H2O (R03508, EC 4.1.1.48). Catalysed by indole-3-glycerol phosphate synthase: 130755906, 130761183.
5. Indoleglycerol phosphate <=> L-Tryptophan. L-Serine + Indoleglycerol phosphate <=> L-Tryptophan + D-Glyceraldehyde 3-phosphate + H2O (R02722, EC 4.2.1.20). Catalysed by tryptophan synthase alpha chain: 130751875; tryptophan synthase beta chain: 130751511, 130754398, 130773327, 130788962; tryptophan synthase beta chain: TSBTYPE2 (130752764).

Ornithine biosynthesis, glutamate => ornithine (module M00028, complete in this genome):
1. L-Glutamate <=> N-Acetyl-L-glutamate. Acetyl-CoA + L-Glutamate <=> CoA + N-Acetyl-L-glutamate (R00259, EC 2.3.1.1). Catalysed by glutamate N-acetyltransferase / amino-acid N-acetyltransferase: 130795618; amino-acid N-acetyltransferase: 130778436, 130785235.
2. N-Acetyl-L-glutamate <=> N-Acetyl-L-glutamate 5-phosphate. ATP + N-Acetyl-L-glutamate <=> ADP + N-Acetyl-L-glutamate 5-phosphate (R02649, EC 2.7.2.8). Catalysed by acetylglutamate kinase: 130787282, NAGK (130788189).
3. N-Acetyl-L-glutamate 5-phosphate <=> N-Acetyl-L-glutamate 5-semialdehyde. N-Acetyl-L-glutamate 5-semialdehyde + Orthophosphate + NADP+ <=> N-Acetyl-L-glutamate 5-phosphate + NADPH + H+ (R03443, EC 1.2.1.38). Catalysed by N-acetyl-gamma-glutamyl-phosphate reductase: 130780785.
4. N-Acetyl-L-glutamate 5-semialdehyde <=> N-Acetylornithine. N-Acetylornithine + 2-Oxoglutarate <=> N-Acetyl-L-glutamate 5-semialdehyde + L-Glutamate (R02283, EC 2.6.1.11). Catalysed by acetylornithine aminotransferase: 130761404, 130767357, 130796429.
5. N-Acetylornithine <=> L-Ornithine. N-Acetylornithine + H2O <=> Acetate + L-Ornithine (R00669, EC 3.5.1.14, 3.5.1.16). Catalysed by acetylornithine deacetylase: 130793740; aminoacylase: 130772830, 130784649, 130786648. Alternatively: N-Acetylornithine + L-Glutamate <=> L-Ornithine + N-Acetyl-L-glutamate (R02282, EC 2.3.1.35). Catalysed by glutamate N-acetyltransferase / amino-acid N-acetyltransferase: 130795618.

Pyrimidine degradation, uracil => beta-alanine, thymine => 3-aminoisobutanoate (module M00046, complete in this genome):
1. Uracil <=> 5,6-Dihydrouracil. 5,6-Dihydrouracil + NADP+ <=> Uracil + NADPH + H+ (R00978, EC 1.3.1.2). Catalysed by dihydropyrimidine dehydrogenase (NADP+): PYD1 (130750258).
2. 5,6-Dihydrouracil <=> 3-Ureidopropionate. 5,6-Dihydrouracil + H2O <=> 3-Ureidopropionate (R02269, EC 3.5.2.2). Catalysed by dihydropyrimidinase: 130767514, 130770881.
3. 3-Ureidopropionate <=> beta-Alanine. 3-Ureidopropionate + H2O <=> beta-Alanine + CO2 + Ammonia (R00905, EC 3.5.1.6). Catalysed by beta-ureidopropionase: 130755880, 130779767.
4. New starting compound: Thymine <=> (R)-5,6-Dihydrothymine. (R)-5,6-Dihydrothymine + NADP+ <=> Thymine + NADPH + H+ (R01415, EC 1.3.1.2). Catalysed by dihydropyrimidine dehydrogenase (NADP+): PYD1.
5. (R)-5,6-Dihydrothymine <=> (R)-3-Ureidoisobutyrate. (R)-5,6-Dihydrothymine + H2O <=> (R)-3-Ureidoisobutyrate (R03055, EC 3.5.2.2). Catalysed by dihydropyrimidinase: 130767514, 130770881.
6. (R)-3-Ureidoisobutyrate <=> (R)-3-Amino-2-methylpropanoate. (R)-3-Ureidoisobutyrate + H2O <=> (R)-3-Amino-2-methylpropanoate + CO2 + Ammonia (R04666, EC 3.5.1.6). Catalysed by beta-ureidopropionase: 130755880, 130779767.

Glyoxylate cycle (module M00012, complete in this genome):
1. Acetyl-CoA + Oxaloacetate <=> Citrate. Reaction R00351 (130751911, 130774508, 130781325, 130789426, 130793711), as in step 1 of module M00009.
2. Citrate <=> cis-Aconitate. Reaction R01325 (130763146, 130789880, 130791716), as in step 2 of module M00009.
3. cis-Aconitate <=> Isocitrate. Reaction R01900 (130763146, 130789880, 130791716), as in step 2 of module M00009.
4. Isocitrate <=> Glyoxylate. Isocitrate <=> Succinate + Glyoxylate (R00479, EC 4.1.3.1). Catalysed by isocitrate/methylisocitrate lyase: ICL (130774740), 130789033.
5. Acetyl-CoA + Glyoxylate <=> (S)-Malate. (S)-Malate + CoA <=> Acetyl-CoA + H2O + Glyoxylate (R00472, EC 2.3.3.9). Catalysed by malate synthase: 130754610, 130762116, 130774725.
6. (S)-Malate <=> Oxaloacetate. Reaction R00342 (130760687, 130764552, 130773206, 130774959, 130777978, 130751262, 130755154, 130755856, 130761995, 130762441, 130762653, 130769333, 130777345, 130778859, 130796115), as in step 10 of module M00009.

C4-dicarboxylic acid cycle, NAD - malic enzyme type (module M00171, complete in this genome):
1. Phosphoenolpyruvate <=> Oxaloacetate. Orthophosphate + Oxaloacetate <=> H2O + Phosphoenolpyruvate + CO2 (R00345, EC 4.1.1.31). Catalysed by phosphoenolpyruvate carboxylase: PPC3 (130751866), 130755241, PPC4 (130765894).
2. Oxaloacetate <=> L-Aspartate. L-Aspartate + 2-Oxoglutarate <=> Oxaloacetate + L-Glutamate (R00355, EC 2.6.1.1). Catalysed by aspartate aminotransferase, chloroplastic: 130757153, 130765960; aspartate aminotransferase, cytoplasmic: 130757285, 130765917; aspartate aminotransferase, mitochondrial: 130764691, 130773622, ASP1 (130789344).
3. L-Aspartate <=> Oxaloacetate. Reaction R00355 (130757153, 130765960, 130757285, 130765917, 130764691, 130773622, ASP1), as in step 2 of module M00171.
4. Oxaloacetate <=> (S)-Malate. Reaction R00342 (130760687, 130764552, 130773206, 130774959, 130777978, 130751262, 130755154, 130755856, 130761995, 130762441, 130762653, 130769333, 130777345, 130778859, 130796115), as in step 10 of module M00009.
5. (S)-Malate <=> Pyruvate. (S)-Malate + NAD+ <=> Pyruvate + CO2 + NADH + H+ (R00214, EC 1.1.1.39). Catalysed by malate dehydrogenase (decarboxylating): NAD-ME2 (130773632), 130783323, 130791683, 130795065.
6. Pyruvate <=> L-Alanine. L-Alanine + 2-Oxoglutarate <=> Pyruvate + L-Glutamate (R00258, EC 2.6.1.2). Catalysed by alanine transaminase: 130750434, 130788370, 130788371; glutamate--glyoxylate aminotransferase: 130780085, 130781614.
7. L-Alanine <=> Pyruvate. Reaction R00258 (130750434, 130788370, 130788371, 130780085, 130781614), as in step 6 of module M00171.
8. Pyruvate <=> Phosphoenolpyruvate. ATP + Pyruvate + Orthophosphate <=> AMP + Phosphoenolpyruvate + Diphosphate (R00206, EC 2.7.9.1). Catalysed by pyruvate, orthophosphate dikinase: 130757101, 130775106.

Pyrimidine deoxyribonucleotide biosynthesis, UDP => dTTP (module M00938, complete in this genome):
1. UDP <=> dUDP. Reaction R02018 (130777628, 130780286, 130750441, 130754256, 130761089, RNR2A, 130773261), as in step 7 of module M00053.
2. dUDP <=> dUTP. Reaction R02331 (130754897, 130755916, 130761565, 130774539, 130774720, 130781560, 130793049, 130793057), as in step 8 of module M00053.
3. dUTP <=> dUMP. dUTP + H2O <=> dUMP + Diphosphate (R02100, EC 3.6.1.23). Catalysed by dUTP diphosphatase: 130785834, 130787607.
4. dUMP <=> dTMP. dUMP + 5,10-Methylenetetrahydrofolate <=> Dihydrofolate + dTMP (R02101, EC 2.1.1.45). Catalysed by dihydrofolate reductase / thymidylate synthase: 130779880, 130786646, 130786973.
5. dTMP <=> dTDP. ATP + dTMP <=> ADP + dTDP (R02094, EC 2.7.4.9). Catalysed by dTMP kinase: 130754654, 130768224, 130772514, 130772708, 130777761.
6. dTDP <=> dTTP. ATP + dTDP <=> ADP + dTTP (R02093, EC 2.7.4.6). Catalysed by nucleoside-diphosphate kinase: 130754897, 130755916, 130761565, 130774539, 130774720, 130781560, 130793049, 130793057.

Thiamine biosynthesis, plants, AIR (+ NAD+) => TMP/thiamine/TPP (module M00897, complete in this genome):
1. Glycine + NAD+ <=> ADP-5-ethyl-4-methylthiazole-2-carboxylate. NAD+ + Glycine + [Protein]-L-cysteine <=> ADP-5-ethyl-4-methylthiazole-2-carboxylate + Nicotinamide + [Protein]-dehydroalanine + 3 H2O (R10685, EC 2.4.2.60). Catalysed by cysteine-dependent adenosine diphosphate thiazole synthase: 130751513, 130751909, 130754280, 130789884.
2. ADP-5-ethyl-4-methylthiazole-2-carboxylate <=> 2-(2-Carboxy-4-methylthiazol-5-yl)ethyl phosphate. Reaction R10711. No gene is listed for this step.
3. New starting compound: Aminoimidazole ribotide <=> 4-Amino-2-methyl-5-(phosphooxymethyl)pyrimidine. Aminoimidazole ribotide + S-Adenosyl-L-methionine <=> 4-Amino-2-methyl-5-(phosphooxymethyl)pyrimidine + 5'-Deoxyadenosine + L-Methionine + Formate + CO (R03472, EC 4.1.99.17). Catalysed by phosphomethylpyrimidine synthase: 130770781.
4. 4-Amino-2-methyl-5-(phosphooxymethyl)pyrimidine <=> 4-Amino-5-hydroxymethyl-2-methylpyrimidine diphosphate. ATP + 4-Amino-2-methyl-5-(phosphooxymethyl)pyrimidine <=> ADP + 4-Amino-5-hydroxymethyl-2-methylpyrimidine diphosphate (R04509, EC 2.7.4.7). Catalysed by hydroxymethylpyrimidine kinase / phosphomethylpyrimidine kinase / thiamine-phosphate diphosphorylase: TH1 (130754199).
5. 4-Amino-5-hydroxymethyl-2-methylpyrimidine diphosphate + 2-(2-Carboxy-4-methylthiazol-5-yl)ethyl phosphate <=> Thiamin monophosphate. 4-Amino-5-hydroxymethyl-2-methylpyrimidine diphosphate + 2-(2-Carboxy-4-methylthiazol-5-yl)ethyl phosphate <=> Thiamin monophosphate + Diphosphate + CO2 (R10712, EC 2.5.1.3). Catalysed by hydroxymethylpyrimidine kinase / phosphomethylpyrimidine kinase / thiamine-phosphate diphosphorylase: TH1.
6. Thiamin monophosphate <=> Thiamine. Thiamin monophosphate + H2O <=> Thiamine + Orthophosphate (R02135, EC 3.1.3.100). Catalysed by ribosome biogenesis GTPase / thiamine phosphate phosphatase: EMB1688 (130778591); thiamine phosphate phosphatase / amino-HMP aminohydrolase: 130764098, 130767474, 130769754, 130771012.
7. Thiamine <=> Thiamin diphosphate. ATP + Thiamine <=> AMP + Thiamin diphosphate (R00619, EC 2.7.6.2). Catalysed by thiamine pyrophosphokinase: 130752091, 130770272.

Guanine ribonucleotide biosynthesis, IMP => GDP,GTP (module M00050, complete in this genome):
1. IMP <=> Xanthosine 5'-phosphate. IMP + NAD+ + H2O <=> Xanthosine 5'-phosphate + NADH + H+ (R01130, EC 1.1.1.205). Catalysed by IMP dehydrogenase: 130750915, 130772014.
2. Xanthosine 5'-phosphate <=> GMP. ATP + Xanthosine 5'-phosphate + Ammonia <=> AMP + Diphosphate + GMP (R01230, EC 6.3.5.2). Catalysed by GMP synthase (glutamine-hydrolysing): 130752316, 130752324, 130792840. Alternatively: ATP + Xanthosine 5'-phosphate + L-Glutamine + H2O <=> AMP + Diphosphate + GMP + L-Glutamate (R01231, EC 6.3.5.2). Catalysed by GMP synthase (glutamine-hydrolysing): 130752316, 130752324, 130792840.
3. GMP <=> GDP. ATP + GMP <=> ADP + GDP (R00332, EC 2.7.4.8). Catalysed by guanylate kinase: 130756593, 130756801, 130771796, 130771809, AGK2 (130774040), 130789932.
4. GDP <=> GTP. ATP + GDP <=> ADP + GTP (R00330, EC 2.7.4.6). Catalysed by nucleoside-diphosphate kinase: 130754897, 130755916, 130761565, 130774539, 130774720, 130781560, 130793049, 130793057.

Pyrimidine ribonucleotide biosynthesis, UMP => UDP/UTP,CDP/CTP (module M00052, complete in this genome):
1. UMP <=> UDP. ATP + UMP <=> ADP + UDP (R00158, EC 2.7.4.14, 2.7.4.22). Catalysed by uridylate kinase: 130778288, 130781815; UMP-CMP kinase: 130763654, 130783692, 130791814, 130793980, 130794048, 130795564.
2. UDP <=> UTP. ATP + UDP <=> ADP + UTP (R00156, EC 2.7.4.6). Catalysed by nucleoside-diphosphate kinase: 130754897, 130755916, 130761565, 130774539, 130774720, 130781560, 130793049, 130793057.
